1206730.4 (emmamglass/ProbioticsAndWomensHealth): Nitrotoluene degradation
Organism: Nocardia higoensis NBRC 100133
4 reactions and 3 genes.
The model file names no subsystems; reactions are grouped by the subsystem or pathway that their identifiers have in BiGG, VMH, KEGG or MetaCyc, so a group may be only a fragment of its pathway.
Identifiers like sbh:SBI_04250 are KEGG genes, often of other species, which seem to stand in for this genome's matching genes.

reaction | equation | compartment | EC | gene rule | PMID
rxn07804_c: rxn07804 | Trinitrotoluene + 2 NADPH + 2 H+ ⇌ 4-Hydroxylamino-2,6-dinitrotoluene + H2O + 2 NADP | cytosol | 1.-.-.- | sbh:SBI_04250 or pchi:PC41400_01005 | -
rxn07807_c: rxn07807 | 2 NADH + 2 H+ + Trinitrotoluene ⇌ H2O + 2 NAD + 4-Hydroxylamino-2,6-dinitrotoluene | cytosol | 1.-.-.- | sbh:SBI_04250 or pchi:PC41400_01005 | -
rxn07832_c: rxn07832 | 2 NADH + 2 H+ + Trinitrotoluene ⇌ 2-Hydroxylamino-4,6-dinitrotoluene + H2O + 2 NAD | cytosol | 1.-.-.- | sbh:SBI_04250 or pchi:PC41400_01005 | -
rxn07826_c: acetyl-CoA:2,4-diamino-6-nitrotoluene N-acetyltransferase | 2,4-Diamino-6-nitrotoluene + Acetyl-CoA → 4-Acetamido-2-amino-6-nitrotoluene + CoA | cytosol | 2.3.1.5 | mgo:AFA91_08360 | -